Path2Models BMID000000141764: Aminoacyl-tRNA biosynthesis
Organism: Pelobacter carbinolicus (strain DSM 2380 / Gra Bd 1)
25 reactions and 28 genes.
The model assigns no subsystems; reactions are grouped by the KEGG pathway of their KEGG reaction, so a group may be only a fragment of its pathway. Arrows are two-way because the pipeline did not curate directions.

reaction | equation | compartment | EC | gene rule | PMID
MNXR55909_i: selenophosphate:L-seryl-tRNASec selenium transferase | H(+) + phosphate + L-selenocysteinyl-tRNA(Sec) <-> selenophosphate + L-seryl-tRNA(Sec) | intracellular | 2.9.1.1 | Pcar_0819 | -
MNXR60695_i: L-serine:tRNASec ligase (AMP-forming) | H(+) + ATP + L-serine + tRNA(Sec) <-> diphosphate(3-) + AMP + L-seryl-tRNA(Sec) | intracellular | 6.1.1.11 | Pcar_0326 | -
MNXR48752_i: L-glutamate:tRNA(Glu) ligase (AMP-forming) | ATP + L-glutamate + tRNA(Glu) <-> diphosphate(3-) + AMP + L-glutamyl-tRNA(Glu) | intracellular | 6.1.1.17, 6.1.1.24 | Pcar_1650 | -
MNXR59559_i: Glu-tRNA(Gln):L-glutamine amido-ligase(ADP-forming) | H2O + ATP + L-glutamine zwitterion + L-glutamyl-tRNA(Glu) <-> 2 H(+) + ADP + L-glutamate + Gln-tRNA(Gln) + phosphate | intracellular | 6.3.5.7 | Pcar_2167 or Pcar_2168 or Pcar_2169 | -
MNXR35885_i: L-Glutamine:tRNA(Gln) ligase (AMP-forming) | H(+) + diphosphate(3-) + AMP + Gln-tRNA(Gln) <-> ATP + L-glutamine zwitterion + tRNA(Gln) | intracellular | 6.1.1.18 | Pcar_0101 | -
MNXR36000_i: Asp-tRNA(Asn):L-glutamine amido-ligase (ADP-forming) | H2O + ATP + L-glutamine zwitterion + L-aspartyl-tRNA(Asn) <-> 2 H(+) + ADP + L-glutamate + Asn-tRNA(Asn) + phosphate | intracellular | 6.3.5.6 | Pcar_2167 or Pcar_2168 or Pcar_2169 | -
MNXR48605_i: L-Asparagine:tRNA(Asn) ligase (AMP-forming) | H(+) + diphosphate(3-) + AMP + Asn-tRNA(Asn) <-> L-asparagine zwitterion + ATP + tRNA(Asn) | intracellular | 6.1.1.22 | Pcar_0586 | -
MNXR48610_i: L-Isoleucine:tRNA(Ile) ligase (AMP-forming) | H(+) + diphosphate(3-) + AMP + L-isoleucyl-tRNA(Ile) <-> L-isoleucine zwitterion + ATP + tRNA(Ile) | intracellular | 6.1.1.5 | Pcar_2455 | -
MNXR48609_i: L-Histidine:tRNA(His) ligase (AMP-forming) | H(+) + diphosphate(3-) + AMP + L-histidyl-tRNA(His) <-> L-histidine zwitterion + ATP + tRNA(His) | intracellular | 6.1.1.21 | Pcar_1041 | -
MNXR48614_i: L-Phenylalanine:tRNA(Ala) ligase (AMP-forming) | H(+) + diphosphate(3-) + AMP + L-phenylalanyl-tRNA(Phe) <-> ATP + tRNA(Phe) + L-phenylalanine | intracellular | 6.1.1.20 | Pcar_1422 or Pcar_1423 | -
MNXR48603_i: L-Arginine:tRNA(Arg) ligase (AMP-forming) | 2 H(+) + diphosphate(3-) + AMP + Arg-tRNA(Arg) <-> ATP + L-argininium(1+) + tRNA(Arg) | intracellular | 6.1.1.19 | Pcar_0742 | -
MNXR55176_i: L-Cysteine:tRNA(Cys) ligase (AMP-forming) | H(+) + ATP + L-cysteine zwitterion + tRNA(Cys) <-> diphosphate(3-) + AMP + L-cysteinyl-tRNA(Cys) | intracellular | 6.1.1.16 | Pcar_0100 | -
MNXR48608_i: glycine:tRNA(Gly) ligase (AMP-forming) | H(+) + diphosphate(3-) + AMP + glycyl-tRNA(Gly) <-> glycine + ATP + tRNA(Gly) | intracellular | 6.1.1.14 | Pcar_0598 or Pcar_0599 | -
MNXR55086_i: L-Aspartate:tRNA(Asp) ligase (AMP-forming) | ATP + L-aspartate(1-) + tRNA(Asp) <-> diphosphate(3-) + AMP + L-aspartyl-tRNA(Asn) | intracellular | 6.1.1.12, 6.1.1.23 | Pcar_1040 | -
MNXR48615_i: L-Serine:tRNA(Ser) ligase (AMP-forming) | H(+) + diphosphate(3-) + AMP + L-seryl-tRNA(Ser) <-> ATP + L-serine + tRNA(Ser) | intracellular | 6.1.1.11 | Pcar_0326 | -
MNXR48613_i: L-Methionine:tRNAMet ligase (AMP-forming) | H(+) + diphosphate(3-) + AMP + Met-tRNA(Met) <-> ATP + L-methionine zwitterion + tRNA(Met) | intracellular | 6.1.1.10 | Pcar_1694 | -
MNXR50045_i: L-Valine:tRNAVal ligase (AMP-forming) | H(+) + diphosphate(3-) + AMP + L-valyl-tRNA(Val) <-> L-valine zwitterion + ATP + tRNA(Val) | intracellular | 6.1.1.9 | Pcar_2315 | -
MNXR39686_i: L-Alanine:tRNA(Ala) ligase (AMP-forming) | H(+) + diphosphate(3-) + AMP + Ala-tRNA(Ala) <-> ATP + L-alanine zwitterion + tRNA(Ala) | intracellular | 6.1.1.7 | Pcar_2408 | -
MNXR55679_i: L-Lysine:tRNALys ligase (AMP-forming) | H(+) + ATP + L-lysinium(1+) + MNXM95609 <-> diphosphate(3-) + AMP + L-lysyl-tRNA(Lys) | intracellular | 6.1.1.6 | Pcar_1248 or Pcar_2490 | -
MNXR48611_i: L-Leucine:tRNA(Leu) ligase (AMP-forming) | H(+) + diphosphate(3-) + AMP + Leu-tRNA(Leu) <-> L-leucine zwitterion + ATP + tRNA(Leu) | intracellular | 6.1.1.4 | Pcar_1413 | -
MNXR48616_i: L-Threonine:tRNA(Thr) ligase (AMP-forming) | H(+) + diphosphate(3-) + AMP + L-threonyl-tRNA(Thr) <-> L-threonine zwitterion + ATP + tRNA(Thr) | intracellular | 6.1.1.3 | Pcar_1418 | -
MNXR48617_i: L-Tryptophan -tRNA(Trp) ligase (AMP-forming) | H(+) + diphosphate(3-) + AMP + L-tryptophyl-tRNA(Trp) <-> ATP + tRNA(Trp) + L-tryptophan zwitterion | intracellular | 6.1.1.2 | Pcar_0588 | -
MNXR39679_i: L-Tyrosine:tRNA(Tyr) ligase (AMP-forming) | H(+) + diphosphate(3-) + AMP + L-tyrosyl-tRNA(Tyr) <-> ATP + L-tyrosine zwitterion + tRNA(Tyr) | intracellular | 6.1.1.1 | Pcar_2348 | -
MNXR39691_i: L-proline:tRNA(Pro) ligase (AMP-forming) | H(+) + diphosphate(3-) + AMP + L-prolyl-tRNA(Pro) <-> L-proline + ATP + tRNA(Pro) | intracellular | 6.1.1.15 | Pcar_0682 | -
MNXR55425_i: 10-Formyltetrahydrofolate:L-methionyl-tRNA N-formyltransferase | (6S)-5,6,7,8-tetrahydrofolate + N-formylmethionyl-tRNA(fMet) <-> 10-formyltetrahydrofolate(2-) + Met-tRNA(Met) | intracellular | 2.1.2.9 | Pcar_0244 | -

Genes: Pcar_0819, Pcar_0244, Pcar_1650, Pcar_2455, Pcar_0586, Pcar_1041, Pcar_1422, Pcar_1423, Pcar_0742, Pcar_0101, Pcar_0100, Pcar_0598, Pcar_0599, Pcar_1040, Pcar_0326, Pcar_1694, Pcar_2315, Pcar_2408, Pcar_1248, Pcar_2490, Pcar_1413, Pcar_1418, Pcar_0588, Pcar_2348, Pcar_0682, Pcar_2167, Pcar_2168, Pcar_2169